A KEGG organism pathway
Organism: Halomonas sp. SH5A2 (Prokaryotes > Bacteria > other Gammaproteobacteria > Halomonas)
Derived from the reference map by orthology, which does not show that the pathway is active here.

Reactions
* UDP-glucose <=> UDP-glucuronate. UDP-glucose + H2O + 2 NAD+ <=> UDP-glucuronate + 2 NADH + 2 H+ (R00286, EC 1.1.1.22). Catalysed by UDPglucose 6-dehydrogenase: HXW73_05240, HXW73_08740, HXW73_15120.
* D-Xylulose <=> D-Xylulose 5-phosphate. ATP + D-Xylulose <=> ADP + D-Xylulose 5-phosphate (R01639, EC 2.7.1.17). Catalysed by xylulokinase: xylB (HXW73_10605), xylB (HXW73_12125).
* D-Glucose 1-phosphate => UDP-glucose. UTP + D-Glucose 1-phosphate <=> Diphosphate + UDP-glucose (R00289, EC 2.7.7.9). Catalysed by UTP--glucose-1-phosphate uridylyltransferase: galU (HXW73_08735).
* D-Fructuronate <=> D-Mannonate. D-Mannonate + NAD+ <=> D-Fructuronate + NADH + H+ (R02454, EC 1.1.1.57). Catalysed by fructuronate reductase: HXW73_06060.
* D-Mannonate <=> 2-Dehydro-3-deoxy-D-gluconate. D-Mannonate <=> 2-Dehydro-3-deoxy-D-gluconate + H2O (R05606, EC 4.2.1.8). Catalysed by mannonate dehydratase: uxuA (HXW73_06065).
* D-Xylose => D-Xylonolactone. D-Xylose + NAD+ <=> D-Xylonolactone + NADH + H+ (R01429, EC 1.1.1.175). Catalysed by D-xylose 1-dehydrogenase: HXW73_05325, HXW73_15180.
* D-Xylonate <=> 2-Dehydro-3-deoxy-D-xylonate. D-Xylonate <=> 2-Dehydro-3-deoxy-D-xylonate + H2O (R02429, EC 4.2.1.82). Catalysed by xylonate dehydratase: HXW73_15290.
* 2,5-Dioxopentanoate => 2-Oxoglutarate. 2,5-Dioxopentanoate + NADP+ + H2O <=> 2-Oxoglutarate + NADPH + H+ (R00264, EC 1.2.1.26). Catalysed by 2,5-dioxopentanoate dehydrogenase: HXW73_15270.
* 2,5-Dioxopentanoate => 2-Oxoglutarate. 2,5-Dioxopentanoate + NAD+ + H2O <=> 2-Oxoglutarate + NADH + H+ (R11768, EC 1.2.1.-). Catalysed by alpha-ketoglutaric semialdehyde dehydrogenase: HXW73_08405.
* 2-Dehydro-3-deoxy-D-gluconate <=> (4S)-4,6-Dihydroxy-2,5-dioxohexanoate. 2-Dehydro-3-deoxy-D-gluconate + NAD+ <=> (4S)-4,6-Dihydroxy-2,5-dioxohexanoate + NADH + H+ (R01542, EC 1.1.1.127). Catalysed by 2-dehydro-3-deoxy-D-gluconate 5-dehydrogenase: kduD (HXW73_06075).
* D-Ribulose 5-phosphate <=> D-Xylulose 5-phosphate (R01529, EC 5.1.3.1). Catalysed by ribulose-phosphate 3-epimerase: rpe (HXW73_11445).

This pathway is Pentose and glucuronate interconversions - Halomonas sp. SH5A2.
KEGG pathway hash00040
Class: Metabolism > Carbohydrate metabolism
